One subsystem of Generated from BioCyc Pathway/Genome Database (SystemsBioinformatics/pub-data), a genome-scale metabolic model of Pseudomonas putida KT2440: 3 reactions and 5 genes.

1. 5,6-Dihydrothymine:NADP+ oxidoreductase, EC 1.3.1.2
   thymine + NADPH + H+ → 5,6-dihydrothymine + NADP+  (CCO-CYTOSOL)
   Genes: (PP_4037) or (PP_4038)
   Note: BIOCYC: RXN-11209

2. 5,6-Dihydrothymine amidohydrolase, EC 3.5.2.2
   5,6-dihydrothymine + H2O → 3-(carbamoylamino)-2-methylpropanoate + H+  (CCO-CYTOSOL)
   Genes: PP_4036
   Note: BIOCYC: RXN-11211

3. 3-Ureidoisobutyrate amidohydrolase, EC 3.5.1.6
   3-(carbamoylamino)-2-methylpropanoate + H2O + 2 H+ → (R)-3-amino-2-methylpropanoate + ammonium + CO2  (CCO-CYTOSOL)
   Genes: (PP_0614) or (PP_4034)
   Note: BIOCYC: RXN-11210

Subsystem: thymine degradation